Porphyrin and chlorophyll metabolism in Staphylococcus aureus subsp. aureus ST772-MRSA-V
Subsystem of 1343064.4 (emmamglass/PATHGENN), a genome-scale metabolic model of Staphylococcus aureus subsp. aureus ST772-MRSA-V. It holds 22 reactions and 31 genes.
The model file names no subsystems; reactions are grouped by the subsystem or pathway that their identifiers have in BiGG, VMH, KEGG or MetaCyc, so a group may be only a fragment of its pathway.
Identifiers like sam:MW1611 are KEGG genes, often of other species, which seem to stand in for this genome's matching genes.

1. (S)-4-Amino-5-oxopentanoate 4,5-aminomutase, EC 5.4.3.8
   L-Glutamate1-semialdehyde <=> 5-Aminolevulinate  (cytosol)
   Genes: sam:MW1611 or suz:MS7_1899

2. 5-Aminolevulinate hydro-lyase(adding 5-aminolevulinate and, EC 4.2.1.24
   2 5-Aminolevulinate => Porphobilinogen + 2 H2O + H+  (cytosol)
   Genes: sau:SA1492

3. (4-[2-carboxyethyl]-3-[carboxymethyl]pyrrol-2-yl)methyltransferase (hydrolysing), EC 2.5.1.61, 4.3.1.8
   H2O + 4 Porphobilinogen => 4 NH3 + Hydroxymethylbilane  (cytosol)
   Genes: sac:SACOL1717

4. Hydroxymethylbilane hydro-lyase(cyclizing), EC 4.2.1.75
   Hydroxymethylbilane <=> UroporphyrinogenIII + H2O  (cytosol)
   Genes: sam:MW1613 or ial:IALB_0540

5. Uroporphyrinogen Methyltransferase, EC 2.1.1.107
   2 S-Adenosyl-L-methionine + UroporphyrinogenIII <=> Precorrin 2 + 2 S-Adenosyl-homocysteine + H+  (cytosol)
   Genes: sac:SACOL2396 or vpn:A21D_01517

6. S-Adenosyl-L-Methionine:Cobalt-Precorrin-5B (C1)-Methyltransferase, EC 2.1.1.195
   Cobalt-precorrin 5B + S-Adenosyl-L-methionine <=> Cobalt-precorrin 6 + S-Adenosyl-homocysteine + H+  (cytosol)
   Genes: fpa:FPR_29210 or fpr:FP2_02770 or pth:PTH_0951

7. S-Adenosyl-L-methionine:uroporphyrin-III C-methyltransferase, EC 1.3.1.76
   NAD + Precorrin 2 <=> NADH + 2 H+ + Sirohydrochlorin  (cytosol)
   Genes: sue:SAOV_2665c

8. Anaerobic Cobalt Chelatase, EC 4.99.1.3
   Co2+ + Sirohydrochlorin <=> Cobalt-precorrin 2 + 2 H+  (cytosol)
   Genes: kal:KALB_1452 or scar:DWB96_02695

9. Sirohydrochlorin Ferrochelatase, EC 4.99.1.4
   Sirohydrochlorin + Fe2+ <=> Siroheme + 2 H+  (cytosol)
   Genes: sue:SAOV_2665c

10. Uroporphyrinogen Iii Decarboxylase, EC 4.1.1.37
   4 H+ + UroporphyrinogenIII => 4 CO2 + CoproporphyrinogenIII  (cytosol)
   Genes: saui:AZ30_09320

11. Coproporphyrinogen-Iii:S-Adenosyl-L-Methionine Oxidoreductase(Decarboxylating), EC 1.3.98.3, 1.3.99.22
   CoproporphyrinogenIII + 2 S-Adenosyl-L-methionine <=> 2 CO2 + 2 L-Methionine + ProtoporphyrinogenIX + 2 5'-Deoxyadenosine  (cytosol)
   Genes: cbv:U729_50 or bwh:A9C19_05950

12. Protoporphyrinogen Oxidase (Ppox), EC 1.3.3.4
   2 ProtoporphyrinogenIX + 3 O2 <=> 6 H2O + 2 Protoporphyrin  (cytosol)
   Genes: suz:MS7_1837

13. FCLT, EC 4.99.1.1
   Protoporphyrin + Fe2+ <=> Heme + 2 H+  (cytosol)
   Genes: sau:SA1651 or soo:FBF35_02515

14. Heme O Biosynthesis, EC 2.5.1.-
   Farnesyldiphosphate + H2O + Heme <=> hemeO + PPi + H+  (cytosol)
   Genes: sah:SaurJH1_1198

15. CobT, EC 2.4.2.21
   Dimethylbenzimidazole + Nicotinate ribonucleotide <=> alpha-Ribazole 5'-phosphate + H+ + Niacin  (cytosol)
   Genes: bpsa:BBU_1201

16. alpha-ribazole 5-phosphate phosphatase, EC 3.1.3.73
   H2O + alpha-Ribazole 5'-phosphate => alpha-Ribazole + Phosphate  (cytosol)
   Genes: thep:DYI95_010310 or mye:AB431_19055

17. Ferroxidase, Iron Ii:Oxygen Oxidoreductase, EC 1.16.3.1
   O2 + 4 H+ + 4 Fe2+ <=> 4 fe3 + 2 H2O  (cytosol)
   Genes: bsol:FSW04_14200 or boh:AKI39_23105

18. precorrin-8X methylmutase, EC 5.4.1.2, 5.4.99.60
   Cobalt-precorrin 8 <=> Cobyrinate + H+  (cytosol)
   Genes: mic:Mic7113_1764

19. Precorrin 8X 11,12-methylmutase, EC 5.4.1.2, 5.4.99.61
   Precorrin 8 + 3 H+ <=> Hydrogenobyrinate  (cytosol)
   Genes: mic:Mic7113_1764

20. Hydrogenobyrinic-Acid-A,C-Diamide:Cobalt Cobalt-Ligase (Adp-Forming), EC 6.6.1.2
   Hydrogenobyrinate diamide + H2O + ATP + Co2+ <=> Cob(II)yrinate diamide + ADP + Phosphate + 5 H+  (cytosol)
   Genes: meta:Y590_25770 or mbu:Mbur_0865 or mmx:MmarC6_0756

21. adenosylcobyric acid synthase (glutamine-hydrolysing), EC 6.3.5.10
   Adenosyl cobyrinate diamide + 4 H2O + 4 ATP + 4 L-Glutamine <=> Adenosylcobyric acid + 4 ADP + 4 Phosphate + 4 L-Glutamate + 4 H+  (cytosol)
   Genes: lmx:LMOSLCC2372_1204

22. RXN-10642, EC 4.1.1.37
   UroporphyrinogenI + 4 H+ => CoproporphyrinogenI + 4 CO2  (cytosol)
   Genes: saui:AZ30_09320

Genes: sam:MW1611, suz:MS7_1899, sau:SA1651, soo:FBF35_02515, sam:MW1613, ial:IALB_0540, sau:SA1492, sac:SACOL1717, bpsa:BBU_1201, sac:SACOL2396, vpn:A21D_01517, bsol:FSW04_14200, boh:AKI39_23105, kal:KALB_1452, scar:DWB96_02695, thep:DYI95_010310, mye:AB431_19055, sah:SaurJH1_1198, fpa:FPR_29210, fpr:FP2_02770, pth:PTH_0951, suz:MS7_1837, cbv:U729_50, bwh:A9C19_05950, mic:Mic7113_1764, meta:Y590_25770, mbu:Mbur_0865, mmx:MmarC6_0756, lmx:LMOSLCC2372_1204, sue:SAOV_2665c, saui:AZ30_09320